One subsystem of AGORA2 Escherichia coli 2862600, a genome-scale metabolic model of Escherichia coli 2862600, version 2.01: 18 reactions and 10 genes.

1. Hydrolysis of L-alanyl-L-aspartate, EC 3.4.11.23
   L-alanyl-L-aspartate + Water <=> L-alanine + L-aspartate  (cytosol)
   Genes: (WP_001018194.1 or EC2862600_RS02045) or EC2862600_RS24750 or EC2862600_RS13900 or EC2862600_RS06300 or EC2862600_RS02535 or EC2862600_RS05745 or (WP_000133591.1 or EC2862600_RS14600) or (EC2862600_RS25070 or EC2862600_RS05745)
   MetaNetX MNXR63966

2. Hydrolysis of L-alanyl-L-glutamine, EC 3.4.11.23
   L-alanyl-L-glutamine + Water <=> L-alanine + L-glutamine  (cytosol)
   Genes: (WP_001018194.1 or EC2862600_RS02045) or EC2862600_RS24750 or EC2862600_RS13900 or EC2862600_RS06300 or EC2862600_RS02535 or EC2862600_RS05745 or (EC2862600_RS14600 or WP_000133591.1) or (EC2862600_RS25070 or EC2862600_RS05745)
   MetaNetX MNXR63967

3. Hydrolysis of L-alanyl-L-glutamate, EC 3.4.11.23
   L-alanyl-L-glutamate + Water <=> L-alanine + L-glutamate  (cytosol)
   Genes: (EC2862600_RS02045 or WP_001018194.1) or EC2862600_RS24750 or EC2862600_RS13900 or EC2862600_RS06300 or EC2862600_RS02535 or EC2862600_RS05745 or (EC2862600_RS14600 or WP_000133591.1) or (EC2862600_RS05745 or EC2862600_RS25070)
   MetaNetX MNXR46338

4. Hydrolysis of L-alanylglycine, EC 3.4.11.23
   L-alanylglycine + Water <=> L-alanine + Glycine  (cytosol)
   Genes: (EC2862600_RS02045 or WP_001018194.1) or EC2862600_RS24750 or EC2862600_RS13900 or EC2862600_RS06300 or EC2862600_RS02535 or EC2862600_RS05745 or (EC2862600_RS14600 or WP_000133591.1) or (EC2862600_RS25070 or EC2862600_RS05745)
   MetaNetX MNXR63968

5. Hydrolysis of L-alanyl-L-histidine, EC 3.4.11.23
   L-alanyl-L-histidine + Water <=> L-alanine + L-histidine  (cytosol)
   Genes: (WP_001018194.1 or EC2862600_RS02045) or EC2862600_RS24750 or EC2862600_RS13900 or EC2862600_RS06300 or EC2862600_RS02535 or EC2862600_RS05745 or (WP_000133591.1 or EC2862600_RS14600) or (EC2862600_RS25070 or EC2862600_RS05745)
   MetaNetX MNXR63969

6. Hydrolysis of L-alanyl-L-leucine, EC 3.4.11.23
   L-alanyl-L-leucine + Water <=> L-alanine + L-leucine  (cytosol)
   Genes: (WP_001018194.1 or EC2862600_RS02045) or EC2862600_RS24750 or EC2862600_RS13900 or EC2862600_RS06300 or EC2862600_RS02535 or EC2862600_RS05745 or (EC2862600_RS14600 or WP_000133591.1) or (EC2862600_RS25070 or EC2862600_RS05745)
   MetaNetX MNXR14387

7. Hydrolysis of L-alanyl-L-threonine, EC 3.4.11.23
   L-alanyl-L-threonine + Water <=> L-alanine + L-threonine  (cytosol)
   Genes: (WP_001018194.1 or EC2862600_RS02045) or EC2862600_RS24750 or EC2862600_RS13900 or EC2862600_RS06300 or EC2862600_RS02535 or EC2862600_RS05745 or (WP_000133591.1 or EC2862600_RS14600) or (EC2862600_RS05745 or EC2862600_RS25070)
   MetaNetX MNXR80879

8. Hydrolysis of L-methionyl-L-alanine, EC 3.4.11.23
   Water + L-methionyl-L-alanine <=> L-alanine + L-methionine  (cytosol)
   Genes: (EC2862600_RS02045 or WP_001018194.1) or EC2862600_RS24750 or EC2862600_RS13900 or EC2862600_RS06300 or EC2862600_RS02535 or EC2862600_RS05745 or (EC2862600_RS14600 or WP_000133591.1) or (EC2862600_RS25070 or EC2862600_RS05745)
   MetaNetX MNXR80876

9. Hydrolysis of Glycyl-L-methionine, EC 3.4.11.23
   Glycyl-L-methionine + Water <=> Glycine + L-methionine  (cytosol)
   Genes: (WP_001018194.1 or EC2862600_RS02045) or EC2862600_RS24750 or EC2862600_RS13900 or EC2862600_RS06300 or EC2862600_RS02535 or EC2862600_RS05745 or (WP_000133591.1 or EC2862600_RS14600) or (EC2862600_RS05745 or EC2862600_RS25070)
   MetaNetX MNXR63965

10. Hydrolysis of Glycyl-L-asparagine, EC 3.4.11.23
   Glycyl-L-asparagine + Water <=> L-asparagine + Glycine  (cytosol)
   Genes: (EC2862600_RS02045 or WP_001018194.1) or EC2862600_RS24750 or EC2862600_RS13900 or EC2862600_RS06300 or EC2862600_RS02535 or EC2862600_RS05745 or (EC2862600_RS14600 or WP_000133591.1) or (EC2862600_RS25070 or EC2862600_RS05745)
   MetaNetX MNXR63971

11. Hydrolysis of Glycyl-L-aspartate, EC 3.4.11.23
   Glycyl-L-aspartate + Water <=> L-aspartate + Glycine  (cytosol)
   Genes: (EC2862600_RS02045 or WP_001018194.1) or EC2862600_RS24750 or EC2862600_RS13900 or EC2862600_RS06300 or EC2862600_RS02535 or EC2862600_RS05745 or (EC2862600_RS14600 or WP_000133591.1) or (EC2862600_RS05745 or EC2862600_RS25070)
   MetaNetX MNXR63975

12. Hydrolysis of Glycyl-L-glutamine, EC 3.4.11.23
   Glycyl-L-glutamine + Water <=> L-glutamine + Glycine  (cytosol)
   Genes: (EC2862600_RS02045 or WP_001018194.1) or EC2862600_RS24750 or EC2862600_RS13900 or EC2862600_RS06300 or EC2862600_RS02535 or EC2862600_RS05745 or (EC2862600_RS14600 or WP_000133591.1) or (EC2862600_RS25070 or EC2862600_RS05745)
   MetaNetX MNXR63972

13. Hydrolysis of Glycyl-L-glutamate, EC 3.4.11.23
   Glycyl-L-glutamate + Water <=> L-glutamate + Glycine  (cytosol)
   Genes: (WP_001018194.1 or EC2862600_RS02045) or EC2862600_RS24750 or EC2862600_RS13900 or EC2862600_RS06300 or EC2862600_RS02535 or EC2862600_RS05745 or (WP_000133591.1 or EC2862600_RS14600) or (EC2862600_RS05745 or EC2862600_RS25070)
   MetaNetX MNXR63973

14. Hydrolysis of Glycylleucine, EC 3.4.11.2
   Glycylleucine + Water <=> Glycine + L-leucine  (cytosol)
   Genes: (EC2862600_RS02045 or WP_001018194.1) or EC2862600_RS24750 or EC2862600_RS13900 or EC2862600_RS06300 or EC2862600_RS02535 or EC2862600_RS05745 or (WP_000133591.1 or EC2862600_RS14600) or (EC2862600_RS25070 or EC2862600_RS05745)
   MetaNetX MNXR100349

15. Hydrolysis of Glycylphenylalanine, EC 3.4.11.2
   Glycylphenylalanine + Water <=> Glycine + L-phenylalanine  (cytosol)
   Genes: (WP_001018194.1 or EC2862600_RS02045) or EC2862600_RS24750 or EC2862600_RS13900 or EC2862600_RS06300 or EC2862600_RS02535 or EC2862600_RS05745 or (WP_000133591.1 or EC2862600_RS14600) or (EC2862600_RS05745 or EC2862600_RS25070)
   MetaNetX MNXR100357

16. Hydrolysis of Prolylglycine, EC 3.4.13.18
   Glycylproline + Water <=> Glycine + L-proline  (cytosol)
   Genes: (EC2862600_RS02045 or WP_001018194.1) or EC2862600_RS24750 or EC2862600_RS13900 or EC2862600_RS06300 or EC2862600_RS02535 or EC2862600_RS05745 or (EC2862600_RS14600 or WP_000133591.1) or (EC2862600_RS25070 or EC2862600_RS05745)
   MetaNetX MNXR100360

17. Hydrolysis of Glycyl-L-tyrosine, EC 3.4.11.23
   Glycyl-L-tyrosine + Water <=> Glycine + L-tyrosine  (cytosol)
   Genes: (EC2862600_RS02045 or WP_001018194.1) or EC2862600_RS24750 or EC2862600_RS13900 or EC2862600_RS06300 or EC2862600_RS02535 or EC2862600_RS05745 or (EC2862600_RS14600 or WP_000133591.1) or (EC2862600_RS25070 or EC2862600_RS05745)
   MetaNetX MNXR29607

18. Gly-Cys aminopeptidase
   Gly-Cys + Water => L-cysteine + Glycine  (cytosol)
   Genes: (EC2862600_RS02045 or WP_001018194.1) or EC2862600_RS24750 or EC2862600_RS13900 or EC2862600_RS06300 or EC2862600_RS02535 or EC2862600_RS05745 or (WP_000133591.1 or EC2862600_RS14600) or (EC2862600_RS05745 or EC2862600_RS25070)
   MetaNetX MNXR29604

Genes: WP_001018194.1, EC2862600_RS02045, EC2862600_RS24750, EC2862600_RS13900, EC2862600_RS06300, EC2862600_RS02535, EC2862600_RS05745, WP_000133591.1, EC2862600_RS14600, EC2862600_RS25070

Subsystem: Peptide metabolism